Teichoic acid biosynthesis - Pasteurella multocida subsp. multocida HN06
KEGG pathway pmv00552
Organism: Pasteurella multocida subsp. multocida HN06 (Prokaryotes > Bacteria > other Gammaproteobacteria > Pasteurella)
Genes are placed on KEGG's reference pathway by orthology. The organism may not use every step.
Class: Metabolism > Glycan biosynthesis and metabolism

Teichoic acids (TAs) are a class of cell surface glycopolymers found in the cell wall of Gram-positive bacteria. They are anionic polymers consisting of glycerol phosphate (GroP) or ribitol phosphate (RboP) repeat units linked by phosphodiester bonds. There are two types of teichoic acids: wall teichoic acid (WTA), which is attached to peptidoglycan by a disaccharide linkage unit, and lipoteichoic acid (LTA), which is attached to the plasma membrane by the Glc-DAG anchor. The repat units of both WTA and LTA may further be modified by glycosyl residues and/or D-alanine esters, generating structural variations.

Reactions:
  UDP-N-acetyl-D-glucosamine + di-trans,poly-cis-Undecaprenyl phosphate => N-Acetyl-alpha-D-glucosaminyl-diphospho-ditrans,octacis-undecaprenol. UDP-N-acetyl-D-glucosamine + di-trans,poly-cis-Undecaprenyl phosphate <=> N-Acetyl-alpha-D-glucosaminyl-diphospho-ditrans,octacis-undecaprenol + UMP (R12859, EC 2.7.8.33). Catalysed by UDP-GlcNAc:undecaprenyl-phosphate/decaprenyl-phosphate GlcNAc-1-phosphate transferase: wecA (PMCN06_0483).
